One subsystem of AGORA2 Klebsiella pneumoniae subsp pneumoniae KPNIH5, a genome-scale metabolic model of Klebsiella pneumoniae subsp pneumoniae KPNIH5, version 2.01: 15 reactions and 28 genes.
Reactions are grouped by the subsystem they have in other AGORA2 strains.

1. Erythrose 4-phosphate dehydrogenase, EC 1.2.1.72
   D-Erythrose 4-phosphate + H2O + NAD+ <=> 4-Phospho-D-erythronate + 2 H+ + NADH  (cytoplasm)
   Genes: KPNIH5_RS04080 or KPNIH5_RS17365 or KPNIH5_RS18510 or KPNIH5_RS18995

2. Erythronate 4-phosphate (4per) dehydrogenase, EC 1.1.1.290
   4-Phospho-D-erythronate + NAD+ <=> H+ + NADH + 2-Oxo-3-hydroxy-4-phosphobutanoate  (cytoplasm)
   Genes: 1087444.3.2714_4.peg or 1087444.3.3836_4.peg or 1087444.3.3837_4.peg or 1087444.3.4150_4.peg or 1087444.3.508_3.peg

3. O-Phospho-4-hydroxy-L-threonine:2-oxoglutarate aminotransferase, EC 2.6.1.52
   L-glutamate + 2-Oxo-3-hydroxy-4-phosphobutanoate <=> 2-Oxoglutarate + O-Phospho-4-hydroxy-L-threonine  (cytoplasm)
   Genes: 1087444.3.562.peg

4. 4-Hydroxy-L-threonine synthase, EC 4.2.3.1
   H2O + O-Phospho-4-hydroxy-L-threonine => 4-Hydroxy-L-threonine + phosphate  (cytoplasm)
   Genes: WP_002887863.1 or KPNIH5_RS21825

5. NAD-dependent threonine 4-phosphate dehydrogenase, EC 1.1.1.262
   NAD+ + O-Phospho-4-hydroxy-L-threonine <=> 2-Amino-3-oxo-4-phosphonooxybutyrate + H+ + NADH  (cytoplasm)
   Genes: 1087444.3.1139_6.peg or 1087444.3.2011_7.peg

6. 4-hydroxythreonine-4-phosphate dehydrogenase, EC 1.1.1.262
   2-Amino-3-oxo-4-phosphonooxybutyrate + H+ => 3-Amino-2-oxopropyl phosphate + CO2  (cytoplasm)
   Genes: KPNIH5_RS17790 or KPNIH5_RS22050 or WP_004151623.1

7. pyridoxine 5-phosphate synthase, EC 2.6.99.2
   3-Amino-2-oxopropyl phosphate + 1-deoxy-D-xylulose 5-phosphate => 2 H2O + H+ + Pyridoxine 5-phosphate + phosphate  (cytoplasm)
   Genes: 1087444.3.3513.peg

8. Pyridoxine 5-Phosphate Oxidase, EC 1.4.3.5
   O2 + Pyridoxine 5-phosphate => Hydrogen peroxide + Pyridoxal 5-phosphate  (cytoplasm)
   Genes: 1087444.3.3577.peg

9. Pyridoxal 5-Phosphate Phosphatase, EC 3.1.3.74
   H2O + Pyridoxal 5-phosphate => phosphate + Pyridoxal  (cytoplasm)
   Genes: 1087444.3.2434_16.peg

10. Pyridoxal Kinase, EC 2.7.1.35
   ATP + Pyridoxal => ADP + H+ + Pyridoxal 5-phosphate  (cytoplasm)
   Genes: 1087444.3.3575_11.peg or 1087444.3.3673_11.peg

11. pyridoxine 5-phosphate oxidase (anaerboic, EC 1.4.3.5
   NAD+ + Pyridoxine 5-phosphate => H+ + NADH + Pyridoxal 5-phosphate  (cytoplasm)

12. 4-(phosphonooxy)threonine:NAD oxidoreductase
   NAD+ + O-Phospho-4-hydroxy-L-threonine <=> 3-Amino-2-oxopropyl phosphate + CO2 + NADH  (cytoplasm)
   Genes: KPNIH5_RS22050 or WP_004151623.1 or KPNIH5_RS17790

13. Pyridoxamine Kinase, EC 2.7.1.35
   ATP + Pyridoxamine => ADP + H+ + Pyridoxamine 5-phosphate  (cytoplasm)
   Genes: WP_002907739.1 or KPNIH5_RS10200 or KPNIH5_RS09680 or WP_002887853.1 or KPNIH5_RS21820

14. Pyridoxamine 5-Phosphate Oxidase, EC 1.4.3.5
   H2O + O2 + Pyridoxamine 5-phosphate => Hydrogen peroxide + Ammonium + Pyridoxal 5-phosphate  (cytoplasm)
   Genes: KPNIH5_RS10190

15. Pyridoxine Kinase, EC 2.7.1.35
   ATP + Pyridoxine => ADP + H+ + Pyridoxine 5-phosphate  (cytoplasm)
   Genes: WP_002907739.1 or KPNIH5_RS10200 or KPNIH5_RS09680 or WP_002887853.1 or KPNIH5_RS21820

Genes: WP_002887863.1, KPNIH5_RS21825, KPNIH5_RS17790, KPNIH5_RS22050, WP_004151623.1, KPNIH5_RS04080, KPNIH5_RS17365, KPNIH5_RS18510, KPNIH5_RS18995, 1087444.3.562.peg, 1087444.3.3577.peg, 1087444.3.3513.peg, 1087444.3.2714_4.peg, 1087444.3.3836_4.peg, 1087444.3.3837_4.peg, 1087444.3.4150_4.peg, 1087444.3.508_3.peg, 1087444.3.1139_6.peg, 1087444.3.2011_7.peg, KPNIH5_RS10190, WP_002907739.1, KPNIH5_RS10200, KPNIH5_RS09680, WP_002887853.1, KPNIH5_RS21820, 1087444.3.3575_11.peg, 1087444.3.3673_11.peg, 1087444.3.2434_16.peg

Subsystem: Vitamin B6 metabolism